One subsystem of SRR9274739.asm1 (Gibbons-Lab/2021_microbiome_course_data), a genome-scale metabolic model of an organism or community that the file does not name: 7 reactions and 1 gene.
The model file names no subsystems; reactions are grouped by the subsystem or pathway that their identifiers have in BiGG, VMH, KEGG or MetaCyc, so a group may be only a fragment of its pathway.

reaction | equation | compartment | EC | gene rule | PMID
Hydrolysis of galactomannan | Galactomannan(n=4 repeat units mannose, alpha-1,4 man) + 3 H2O → D-Galactose + 3 D-Mannose | cytosol | - | k141_82_34 | -
Hydrolysis of galactomannan | Galactomannan(n=6 repeat units mannose, alpha-1,4 man) + 5 H2O → 2 D-Galactose + 4 D-Mannose | cytosol | - | k141_82_34 | -
Hydrolysis of glucomannan | Glucomannan (n=4 repeat units, glc beta-1,4 man) + 3 H2O → D-Glucose + 3 D-Mannose | cytosol | - | k141_82_34 | -
Hydrolysis of glucomannan | Glucomannan (n=6 repeat units, glc beta-1,4 man) + 5 H2O → 2 D-Glucose + 4 D-Mannose | cytosol | - | k141_82_34 | -
Mannase | H2O + Mannotetraose → D-Mannose + Mannotriose (beta-1,4) | cytosol | - | k141_82_34 | -
Mannase | H2O + Mannotriose (beta-1,4) → D-Mannose + Mannobiose (beta-1,4) | cytosol | - | k141_82_34 | -
Mannase | H2O + Mannobiose (beta-1,4) → 2 D-Mannose | cytosol | - | k141_82_34 | -

Subsystem: Mannan Metabolism